Atrazine degradation in Lactiplantibacillus plantarum
Subsystem of Lactobacillus plantarum strain M92C (Tjmoutinho/Lactobacillus), a genome-scale metabolic model of Lactiplantibacillus plantarum. It holds 4 reactions and 3 genes.
The model file names no subsystems; reactions are grouped by the subsystem or pathway that their identifiers have in BiGG, VMH, KEGG or MetaCyc, so a group may be only a fragment of its pathway.

- H2O + H+ + Cyromazine ⇌ NH3 + N-Cyclopropylammeline in the cytosol. rxn04779 (EC 3.5.4.-), encoded by 1590_._596_._peg_._1162.
- H2O + H+ + N-Cyclopropylammeline ⇌ NH3 + N-Cyclopropylammelide in the cytosol. rxn04780 (EC 3.5.4.-), encoded by 1590_._596_._peg_._1162.
- H2O + H+ + N-Cyclopropylammelide ⇌ Cyanuric acid + Cyclopropylamine in the cytosol. rxn04781 (EC 3.5.4.-), encoded by 1590_._596_._peg_._1162.
- H2O + Biuret ⇌ NH3 + Allophanate in the cytosol. biuret amidohydrolase (EC 3.5.1.84), encoded by 1590_._596_._peg_._2252 or 1590_._596_._peg_._711.

Genes: 1590_._596_._peg_._1162, 1590_._596_._peg_._2252, 1590_._596_._peg_._711